# Metabolic pathways - Juglans regia (English walnut) (part 4 of 14)
KEGG pathway jre01100
Organism: Juglans regia (English walnut) (Eukaryotes > Plants > Eudicots > Walnut family)
Projected from a reference pathway through KEGG orthologs, so not all of it need apply to this organism.

## Deoxyribonucleotide biosynthesis, ADP/GDP/CDP/UDP => dATP/dGTP/dCTP/dUTP (module M00053, complete in this genome)
Step 1: ADP <=> dADP. dADP + Thioredoxin disulfide + H2O <=> Thioredoxin + ADP (R02017, EC 1.17.4.1). Catalysed by ribonucleoside-diphosphate reductase subunit M1: 108980341, 109009987, 109011399; ribonucleoside-diphosphate reductase subunit M2: 108987034, 109005903, 109021887.
Step 2: dADP <=> dATP. ATP + dADP <=> ADP + dATP (R01137, EC 2.7.4.6). Catalysed by nucleoside-diphosphate kinase: 108986589, 108987139, 108990044, 108993788.
Step 3: New starting compound: GDP <=> dGDP. dGDP + Thioredoxin disulfide + H2O <=> GDP + Thioredoxin (R02019, EC 1.17.4.1). Catalysed by ribonucleoside-diphosphate reductase subunit M1: 108980341, 109009987, 109011399; ribonucleoside-diphosphate reductase subunit M2: 108987034, 109005903, 109021887.
Step 4: dGDP <=> dGTP. ATP + dGDP <=> ADP + dGTP (R01857, EC 2.7.4.6). Catalysed by nucleoside-diphosphate kinase: 108986589, 108987139, 108990044, 108993788.
Step 5: New starting compound: CDP <=> dCDP. dCDP + Thioredoxin disulfide + H2O <=> Thioredoxin + CDP (R02024, EC 1.17.4.1). Catalysed by ribonucleoside-diphosphate reductase subunit M1: 108980341, 109009987, 109011399; ribonucleoside-diphosphate reductase subunit M2: 108987034, 109005903, 109021887.
Step 6: dCDP <=> dCTP. ATP + dCDP <=> ADP + dCTP (R02326, EC 2.7.4.6). Catalysed by nucleoside-diphosphate kinase: 108986589, 108987139, 108990044, 108993788.
Step 7: New starting compound: UDP <=> dUDP. dUDP + Thioredoxin disulfide + H2O <=> Thioredoxin + UDP (R02018, EC 1.17.4.1). Catalysed by ribonucleoside-diphosphate reductase subunit M1: 108980341, 109009987, 109011399; ribonucleoside-diphosphate reductase subunit M2: 108987034, 109005903, 109021887.
Step 8: dUDP <=> dUTP. ATP + dUDP <=> ADP + dUTP (R02331, EC 2.7.4.6). Catalysed by nucleoside-diphosphate kinase: 108986589, 108987139, 108990044, 108993788.

## Citrate cycle, first carbon oxidation, oxaloacetate => 2-oxoglutarate (module M00010, complete in this genome)
Step 1: Oxaloacetate + Acetyl-CoA <=> Citrate. Citrate + CoA <=> Acetyl-CoA + H2O + Oxaloacetate (R00351, EC 2.3.3.1). Catalysed by citrate synthase: 108986174, 108996640, 109020222.
Step 2: Citrate <=> Isocitrate. Citrate <=> cis-Aconitate + H2O (R01325, EC 4.2.1.3). Catalysed by aconitate hydratase: 108980770, 108999475, 109006857, 109011649. Then: Isocitrate <=> cis-Aconitate + H2O (R01900, EC 4.2.1.3). Catalysed by aconitate hydratase: 108980770, 108999475, 109006857, 109011649. Alternatively: Citrate <=> Isocitrate (R01324, EC 4.2.1.3). Catalysed by aconitate hydratase: 108980770, 108999475, 109006857, 109011649.
Step 3: Isocitrate <=> 2-Oxoglutarate. Isocitrate + NADP+ <=> Oxalosuccinate + NADPH + H+ (R01899, EC 1.1.1.42). Catalysed by isocitrate dehydrogenase: 108982664, 108984074, 108988131, 108998362, 109007253. Then: Oxalosuccinate <=> 2-Oxoglutarate + CO2 (R00268, EC 1.1.1.42). Catalysed by isocitrate dehydrogenase: 108982664, 108984074, 108988131, 108998362, 109007253. Alternatively: Isocitrate + NADP+ <=> 2-Oxoglutarate + CO2 + NADPH + H+ (R00267, EC 1.1.1.42). Catalysed by isocitrate dehydrogenase: 108982664, 108984074, 108988131, 108998362, 109007253. Alternatively: Isocitrate + NAD+ <=> 2-Oxoglutarate + CO2 + NADH + H+ (R00709, EC 1.1.1.41). Catalysed by isocitrate dehydrogenase (NAD+): 108982735, 108985178, 109013742.

## Ascorbate biosynthesis, plants, fructose-6P => ascorbate (module M00114, complete in this genome)
Step 1: D-Fructose 6-phosphate <=> D-Mannose 6-phosphate. D-Mannose 6-phosphate <=> D-Fructose 6-phosphate (R00772, EC 5.3.1.8). Catalysed by mannose-6-phosphate isomerase: 108988135.
Step 2: D-Mannose 6-phosphate <=> D-Mannose 1-phosphate (R01818, EC 5.4.2.8). Catalysed by phosphomannomutase: 109009383, 109012105.
Step 3: D-Mannose 1-phosphate <=> GDP-mannose. GTP + D-Mannose 1-phosphate <=> Diphosphate + GDP-mannose (R00885, EC 2.7.7.13). Catalysed by mannose-1-phosphate guanylyltransferase: 108992887, 108999188, 109010025, 109019608.
Step 4: GDP-mannose <=> GDP-L-galactose (R00889, EC 5.1.3.18). Catalysed by GDP-D-mannose 3', 5'-epimerase: 108995811, 108998187.
Step 5: GDP-L-galactose <=> beta-L-Galactose 1-phosphate. GDP-L-galactose + D-Mannose 1-phosphate <=> beta-L-Galactose 1-phosphate + GDP-mannose (R07678, EC 2.7.7.69). Catalysed by GDP-L-galactose phosphorylase: 108984491, 108987964, 108993963.
Step 6: beta-L-Galactose 1-phosphate <=> L-Galactose. beta-L-Galactose 1-phosphate + H2O <=> L-Galactose + Orthophosphate (R07674, EC 3.1.3.93). Catalysed by inositol-phosphate phosphatase / L-galactose 1-phosphate phosphatase: 109004560, 109004567; inositol-phosphate phosphatase / L-galactose 1-phosphate phosphatase / histidinol-phosphatase: 108986922, 109013338.
Step 7: L-Galactose <=> L-Galactono-1,4-lactone. L-Galactose + NAD+ <=> L-Galactono-1,4-lactone + NADH + H+ (R07675, EC 1.1.1.316). Catalysed by L-galactose dehydrogenase: 108995719.
Step 8: L-Galactono-1,4-lactone <=> Ascorbate. L-Galactono-1,4-lactone + 2 Ferricytochrome c <=> Ascorbate + 2 Ferrocytochrome c + 2 H+ (R00640, EC 1.3.2.3). Catalysed by L-galactono-1,4-lactone dehydrogenase: 108981186.

## Methionine biosynthesis, aspartate => homoserine => methionine (module M00017, complete in this genome)
Step 1: L-Aspartate <=> 4-Phospho-L-aspartate. Reaction R00480 (109001299, 109005503, 109015548, 108998779, 109001407), as in step 1 of module M00527.
Step 2: 4-Phospho-L-aspartate <=> L-Aspartate 4-semialdehyde. Reaction R02291 (108986474), as in step 2 of module M00527.
Step 3: L-Aspartate 4-semialdehyde <=> L-Homoserine. L-Homoserine + NAD+ <=> L-Aspartate 4-semialdehyde + NADH + H+ (R01773, EC 1.1.1.3). Catalysed by bifunctional aspartokinase / homoserine dehydrogenase 1: 108998779, 109001407. Alternatively: L-Homoserine + NADP+ <=> L-Aspartate 4-semialdehyde + NADPH + H+ (R01775, EC 1.1.1.3). Catalysed by bifunctional aspartokinase / homoserine dehydrogenase 1: 108998779, 109001407.
Step 4: L-Homoserine <=> O-Succinyl-L-homoserine. Reaction R01777. No gene is listed for this step.
Step 5: O-Succinyl-L-homoserine <=> L-Cystathionine. Reaction R03260. No gene is listed for this step.
Step 6: From the product of step 3: L-Homoserine <=> O-Phospho-L-homoserine. ATP + L-Homoserine <=> ADP + O-Phospho-L-homoserine (R01771, EC 2.7.1.39). Catalysed by homoserine kinase: 108997474, 109006661.
Step 7: O-Phospho-L-homoserine <=> L-Cystathionine. O-Phospho-L-homoserine + L-Cysteine <=> L-Cystathionine + Orthophosphate (R13363, EC 2.5.1.160). Catalysed by plant cystathionine gamma-synthase: 108985953, 109011873.
Step 8: L-Cystathionine <=> L-Homocysteine. L-Cystathionine + H2O <=> L-Homocysteine + Ammonia + Pyruvate (R01286, EC 4.4.1.13). Catalysed by cysteine-S-conjugate beta-lyase: 109011598, 109017889.
Step 9: L-Homocysteine <=> L-Methionine. 5-Methyltetrahydropteroyltri-L-glutamate + L-Homocysteine <=> Tetrahydropteroyltri-L-glutamate + L-Methionine (R04405, EC 2.1.1.14). Catalysed by 5-methyltetrahydropteroyltriglutamate--homocysteine methyltransferase: 108997930, 109003782, 109014008.

## Gibberellin A12 biosynthesis, plants, GAPP => GA12 (module M00927, complete in this genome)
Step 1: Geranylgeranyl diphosphate <=> ent-Copalyl diphosphate (R02068, EC 5.5.1.13). Catalysed by ent-copalyl diphosphate synthase: 108981932, 109018179, 109018342, 109018449, 109020261.
Step 2: ent-Copalyl diphosphate <=> ent-Kaurene. ent-Copalyl diphosphate <=> ent-Kaurene + Diphosphate (R05092, EC 4.2.3.19). Catalysed by ent-kaurene synthase: 108998981, 108998982.
Step 3: ent-Kaurene <=> Kaur-16-en-18-ol. ent-Kaurene + [Reduced NADPH---hemoprotein reductase] + Oxygen <=> Kaur-16-en-18-ol + [Oxidized NADPH---hemoprotein reductase] + H2O (R06291, EC 1.14.14.86). Catalysed by ent-kaurene oxidase: 108992364.
Step 4: Kaur-16-en-18-ol <=> Kaur-16-en-18-al. Kaur-16-en-18-ol + [Reduced NADPH---hemoprotein reductase] + Oxygen <=> Kaur-16-en-18-al + [Oxidized NADPH---hemoprotein reductase] + 2 H2O (R06292, EC 1.14.14.86). Catalysed by ent-kaurene oxidase: 108992364.
Step 5: Kaur-16-en-18-al <=> Kaur-16-en-18-oic acid. Kaur-16-en-18-al + [Reduced NADPH---hemoprotein reductase] + Oxygen <=> Kaur-16-en-18-oic acid + [Oxidized NADPH---hemoprotein reductase] + H2O (R06293, EC 1.14.14.86). Catalysed by ent-kaurene oxidase: 108992364.
Step 6: Kaur-16-en-18-oic acid <=> ent-7alpha-Hydroxykaur-16-en-19-oic acid. Kaur-16-en-18-oic acid + [Reduced NADPH---hemoprotein reductase] + Oxygen <=> ent-7alpha-Hydroxykaur-16-en-19-oic acid + [Oxidized NADPH---hemoprotein reductase] + H2O (R06294, EC 1.14.14.107). Catalysed by ent-kaurenoic acid monooxygenase: 108989523, 108994022, 109003471, 109003472, 109003488, 109003490, 109009223, 109012176, 109014771.
Step 7: ent-7alpha-Hydroxykaur-16-en-19-oic acid <=> Gibberellin A12 aldehyde. ent-7alpha-Hydroxykaur-16-en-19-oic acid + [Reduced NADPH---hemoprotein reductase] + Oxygen <=> Gibberellin A12 aldehyde + [Oxidized NADPH---hemoprotein reductase] + 2 H2O (R06295, EC 1.14.14.107). Catalysed by ent-kaurenoic acid monooxygenase: 108989523, 108994022, 109003471, 109003472, 109003488, 109003490, 109009223, 109012176, 109014771.
Step 8: Gibberellin A12 aldehyde <=> Gibberellin A12. Gibberellin A12 aldehyde + [Reduced NADPH---hemoprotein reductase] + Oxygen <=> Gibberellin A12 + [Oxidized NADPH---hemoprotein reductase] + H2O (R06297, EC 1.14.14.107). Catalysed by ent-kaurenoic acid monooxygenase: 108989523, 108994022, 109003471, 109003472, 109003488, 109003490, 109009223, 109012176, 109014771.

## Gibberellin A4/A1 biosynthesis, plants, GA12/GA53 => GA4/GA1 (module M00928, complete in this genome)
Step 1: Gibberellin A12 <=> Gibberellin A15 open lactone. Gibberellin A12 + 2-Oxoglutarate + Oxygen <=> Gibberellin A15 open lactone + Succinate + CO2 (R06322, EC 1.14.11.12). Catalysed by gibberellin-44 dioxygenase: 108980245, 108996074, 108996743, 108998668, 109004800, 109008207, 109013383, 109017961, 118344729.
Step 2: Gibberellin A15 open lactone <=> Gibberellin A24. Gibberellin A15 open lactone + 2-Oxoglutarate + Oxygen <=> Gibberellin A24 + Succinate + CO2 + H2O (R06323, EC 1.14.11.12). Catalysed by gibberellin-44 dioxygenase: 108980245, 108996074, 108996743, 108998668, 109004800, 109008207, 109013383, 109017961, 118344729.
Step 3: Gibberellin A24 <=> Gibberellin A9. Gibberellin A24 <=> Gibberellin A9 + CO2 (R06326, EC 1.14.11.12). Catalysed by gibberellin-44 dioxygenase: 108980245, 108996074, 108996743, 108998668, 109004800, 109008207, 109013383, 109017961, 118344729.
Step 4: Gibberellin A9 <=> Gibberellin A4. Gibberellin A9 + 2-Oxoglutarate + Oxygen <=> Gibberellin A4 + Succinate + CO2 (R06336, EC 1.14.11.15). Catalysed by gibberellin 3beta-dioxygenase: 108992667, 108996105, 109009627, 109011018.
Step 5: New starting compound: Gibberellin A53 <=> Gibberellin A44 diacid. Gibberellin A53 + 2-Oxoglutarate + Oxygen <=> Gibberellin A44 diacid + Succinate + CO2 (R05097, EC 1.14.11.12). Catalysed by gibberellin-44 dioxygenase: 108980245, 108996074, 108996743, 108998668, 109004800, 109008207, 109013383, 109017961, 118344729.
Step 6: Gibberellin A44 diacid <=> Gibberellin A19. Gibberellin A44 diacid + 2-Oxoglutarate + Oxygen <=> Gibberellin A19 + Succinate + CO2 + H2O (R03806, EC 1.14.11.12). Catalysed by gibberellin-44 dioxygenase: 108980245, 108996074, 108996743, 108998668, 109004800, 109008207, 109013383, 109017961, 118344729.
Step 7: Gibberellin A19 <=> Gibberellin A20. Gibberellin A19 + 2 2-Oxoglutarate + 2 Oxygen <=> Gibberellin A20 + 3 CO2 + 2 Succinate + H2O (R03807, EC 1.14.11.12). Catalysed by gibberellin-44 dioxygenase: 108980245, 108996074, 108996743, 108998668, 109004800, 109008207, 109013383, 109017961, 118344729.
Step 8: Gibberellin A20 <=> Gibberellin A1. Gibberellin A20 + 2-Oxoglutarate + Oxygen <=> Gibberellin A1 + Succinate + CO2 (R03009, EC 1.14.11.15). Catalysed by gibberellin 3beta-dioxygenase: 108992667, 108996105, 109009627, 109011018.

## Shikimate pathway, phosphoenolpyruvate + erythrose-4P => chorismate (module M00022, complete in this genome)
Step 1: Phosphoenolpyruvate + D-Erythrose 4-phosphate <=> 2-Dehydro-3-deoxy-D-arabino-heptonate 7-phosphate. Phosphoenolpyruvate + D-Erythrose 4-phosphate + H2O <=> 2-Dehydro-3-deoxy-D-arabino-heptonate 7-phosphate + Orthophosphate (R01826, EC 2.5.1.54). Catalysed by 3-deoxy-7-phosphoheptulonate synthase: 108980005, 108983088, 109007613, 109020584.
Step 2: 2-Dehydro-3-deoxy-D-arabino-heptonate 7-phosphate <=> 3-Dehydroquinate. 2-Dehydro-3-deoxy-D-arabino-heptonate 7-phosphate <=> 3-Dehydroquinate + Orthophosphate (R03083, EC 4.2.3.4). Catalysed by 3-dehydroquinate synthase: 108997690, 109001666.
Step 3: 3-Dehydroquinate <=> 3-Dehydroshikimate. 3-Dehydroquinate <=> 3-Dehydroshikimate + H2O (R03084, EC 4.2.1.10). Catalysed by 3-dehydroquinate dehydratase / shikimate dehydrogenase: 108992125, 108995064, 109005939, 109011052, 109011053, 109011054.
Step 4: 3-Dehydroshikimate <=> Shikimate. Shikimate + NADP+ <=> 3-Dehydroshikimate + NADPH + H+ (R02413, EC 1.1.1.25). Catalysed by 3-dehydroquinate dehydratase / shikimate dehydrogenase: 108992125, 108995064, 109005939, 109011052, 109011053, 109011054.
Step 5: Shikimate <=> Shikimate 3-phosphate. ATP + Shikimate <=> ADP + Shikimate 3-phosphate (R02412, EC 2.7.1.71). Catalysed by shikimate kinase: 108982000, 108982535, 109002028.
Step 6: Shikimate 3-phosphate <=> 5-O-(1-Carboxyvinyl)-3-phosphoshikimate. Phosphoenolpyruvate + Shikimate 3-phosphate <=> Orthophosphate + 5-O-(1-Carboxyvinyl)-3-phosphoshikimate (R03460, EC 2.5.1.19). Catalysed by 3-phosphoshikimate 1-carboxyvinyltransferase: 108981100.
Step 7: 5-O-(1-Carboxyvinyl)-3-phosphoshikimate <=> Chorismate. 5-O-(1-Carboxyvinyl)-3-phosphoshikimate <=> Chorismate + Orthophosphate (R01714, EC 4.2.3.5). Catalysed by chorismate synthase: 108997161, 109008978.

## Castasterone biosynthesis, plants, campesterol => castasterone (module M00371, complete in this genome)
Step 1: Campesterol <=> 22alpha-Hydroxy-campesterol. Campesterol + Oxygen + [Reduced NADPH---hemoprotein reductase] <=> 22alpha-Hydroxy-campesterol + [Oxidized NADPH---hemoprotein reductase] + H2O (R07445, EC 1.14.14.178). Catalysed by steroid 22S-hydroxylase: 108995250, 108997500; steroid 22S-hydroxylase: 109009656.
Step 2: 22alpha-Hydroxy-campesterol <=> (22S)-22-Hydroxycampest-4-en-3-one. 22alpha-Hydroxy-campesterol + [Reduced NADPH---hemoprotein reductase] + Oxygen <=> (22S)-22-Hydroxycampest-4-en-3-one + [Oxidized NADPH---hemoprotein reductase] + 2 H2O (R07446, EC 1.14.19.79). Catalysed by 3beta,22alpha-dihydroxysteroid 3-dehydrogenase: 108983029, 108991904.
Step 3: (22S)-22-Hydroxycampest-4-en-3-one <=> 22alpha-Hydroxy-5alpha-campestan-3-one. (22S)-22-Hydroxycampest-4-en-3-one + NADPH + H+ <=> 22alpha-Hydroxy-5alpha-campestan-3-one + NADP+ (R07447, EC 1.3.1.22). Catalysed by steroid 5-alpha-reductase: 109004208.
Step 4: 22alpha-Hydroxy-5alpha-campestan-3-one <=> 3-Dehydro-6-deoxoteasterone. 22alpha-Hydroxy-5alpha-campestan-3-one + [Reduced NADPH---hemoprotein reductase] + Oxygen <=> 3-Dehydro-6-deoxoteasterone + [Oxidized NADPH---hemoprotein reductase] + H2O (R07791, EC 1.14.14.147). Catalysed by 3-epi-6-deoxocathasterone 23-monooxygenase: 108992064; 3-epi-6-deoxocathasterone 23-monooxygenase: 108991288, 109007914.
Step 5: 3-Dehydro-6-deoxoteasterone <=> 6-Deoxotyphasterol. Reaction R07473. No gene is listed for this step.
Step 6: 6-Deoxotyphasterol <=> 6-Deoxocastasterone. 6-Deoxotyphasterol + NADPH + H+ + Oxygen <=> 6-Deoxocastasterone + NADP+ + H2O (R07474, EC 1.14.-.-). Catalysed by typhasterol/6-deoxotyphasterol 2alpha-hydroxylase: 109001975, 109022314.
Step 7: 6-Deoxocastasterone <=> 6alpha-Hydroxycastasterone. 6-Deoxocastasterone + Oxygen + [Reduced NADPH---hemoprotein reductase] <=> 6alpha-Hydroxycastasterone + H2O + [Oxidized NADPH---hemoprotein reductase] (R07450, EC 1.14.14.179). Catalysed by brassinosteroid 6-oxygenase: 108987930, 108989489.
Step 8: 6alpha-Hydroxycastasterone <=> Castasterone. 6alpha-Hydroxycastasterone + Oxygen + [Reduced NADPH---hemoprotein reductase] <=> Castasterone + 2 H2O + [Oxidized NADPH---hemoprotein reductase] (R07451, EC 1.14.14.179). Catalysed by brassinosteroid 6-oxygenase: 108987930, 108989489.

## C5 isoprenoid biosynthesis, mevalonate pathway (module M00095, complete in this genome)
Step 1: Acetyl-CoA <=> Acetoacetyl-CoA. Reaction R00238 (109000726, 109003620, 109011858, 108982699, 108988454, 109006047), as in step 28 of module M00087.
Step 2: Acetoacetyl-CoA + Acetyl-CoA <=> (S)-3-Hydroxy-3-methylglutaryl-CoA. (S)-3-Hydroxy-3-methylglutaryl-CoA + CoA <=> Acetyl-CoA + H2O + Acetoacetyl-CoA (R01978, EC 2.3.3.10). Catalysed by hydroxymethylglutaryl-CoA synthase: 108990693, 108990864.
Step 3: (S)-3-Hydroxy-3-methylglutaryl-CoA <=> (R)-Mevalonate. (R)-Mevalonate + CoA + 2 NADP+ <=> (S)-3-Hydroxy-3-methylglutaryl-CoA + 2 NADPH + 2 H+ (R02082, EC 1.1.1.34). Catalysed by hydroxymethylglutaryl-CoA reductase (NADPH): 108997419, 109006674, 109007712.
Step 4: (R)-Mevalonate <=> (R)-5-Phosphomevalonate. ATP + (R)-Mevalonate <=> ADP + (R)-5-Phosphomevalonate (R02245, EC 2.7.1.36). Catalysed by mevalonate kinase: 108983826.
Step 5: (R)-5-Phosphomevalonate <=> (R)-5-Diphosphomevalonate. ATP + (R)-5-Phosphomevalonate <=> ADP + (R)-5-Diphosphomevalonate (R03245, EC 2.7.4.2). Catalysed by phosphomevalonate kinase: 109008326.
Step 6: (R)-5-Diphosphomevalonate <=> Isopentenyl diphosphate. ATP + (R)-5-Diphosphomevalonate <=> ADP + Orthophosphate + Isopentenyl diphosphate + CO2 (R01121, EC 4.1.1.33). Catalysed by diphosphomevalonate decarboxylase: 108985489, 109002152, 109009861.
Step 7: Isopentenyl diphosphate <=> Dimethylallyl diphosphate. Reaction R01123 (108984042, 108987227), as in step 8 of module M00096.

## Tryptophan biosynthesis, chorismate => tryptophan (module M00023, complete in this genome)
Step 1: Chorismate <=> Anthranilate. Chorismate + Ammonia <=> Anthranilate + Pyruvate + H2O (R00985, EC 4.1.3.27). Catalysed by anthranilate synthase component I: 108991762, 109009002; anthranilate synthase component II: 108987199. Alternatively: Chorismate + L-Glutamine <=> Anthranilate + Pyruvate + L-Glutamate (R00986, EC 4.1.3.27). Catalysed by anthranilate synthase component I: 108991762, 109009002; anthranilate synthase component II: 108987199.
Step 2: Anthranilate <=> N-(5-Phospho-D-ribosyl)anthranilate. N-(5-Phospho-D-ribosyl)anthranilate + Diphosphate <=> Anthranilate + 5-Phospho-alpha-D-ribose 1-diphosphate (R01073, EC 2.4.2.18). Catalysed by anthranilate phosphoribosyltransferase: 109003875, 109021987.
Step 3: N-(5-Phospho-D-ribosyl)anthranilate <=> 1-(2-Carboxyphenylamino)-1-deoxy-D-ribulose 5-phosphate (R03509, EC 5.3.1.24). Catalysed by phosphoribosylanthranilate isomerase: 109007161.
Step 4: 1-(2-Carboxyphenylamino)-1-deoxy-D-ribulose 5-phosphate <=> Indoleglycerol phosphate. 1-(2-Carboxyphenylamino)-1-deoxy-D-ribulose 5-phosphate <=> Indoleglycerol phosphate + CO2 + H2O (R03508, EC 4.1.1.48). Catalysed by indole-3-glycerol phosphate synthase: 109011861.
Step 5: Indoleglycerol phosphate <=> L-Tryptophan. L-Serine + Indoleglycerol phosphate <=> L-Tryptophan + D-Glyceraldehyde 3-phosphate + H2O (R02722, EC 4.2.1.20). Catalysed by tryptophan synthase alpha chain: 108994562, 108996052, 109008784; tryptophan synthase beta chain: 108983753, 108993551, 109003926, 109012576, 109020008; tryptophan synthase beta chain: 109001340.

## Ornithine biosynthesis, glutamate => ornithine (module M00028, complete in this genome)
Step 1: L-Glutamate <=> N-Acetyl-L-glutamate. Acetyl-CoA + L-Glutamate <=> CoA + N-Acetyl-L-glutamate (R00259, EC 2.3.1.1). Catalysed by glutamate N-acetyltransferase / amino-acid N-acetyltransferase: 108981024; amino-acid N-acetyltransferase: 109002454, 109002458.
Step 2: N-Acetyl-L-glutamate <=> N-Acetyl-L-glutamate 5-phosphate. ATP + N-Acetyl-L-glutamate <=> ADP + N-Acetyl-L-glutamate 5-phosphate (R02649, EC 2.7.2.8). Catalysed by acetylglutamate kinase: 109009609, 118344149.
Step 3: N-Acetyl-L-glutamate 5-phosphate <=> N-Acetyl-L-glutamate 5-semialdehyde. N-Acetyl-L-glutamate 5-semialdehyde + Orthophosphate + NADP+ <=> N-Acetyl-L-glutamate 5-phosphate + NADPH + H+ (R03443, EC 1.2.1.38). Catalysed by N-acetyl-gamma-glutamyl-phosphate reductase: 109010250, 118344270.
Step 4: N-Acetyl-L-glutamate 5-semialdehyde <=> N-Acetylornithine. N-Acetylornithine + 2-Oxoglutarate <=> N-Acetyl-L-glutamate 5-semialdehyde + L-Glutamate (R02283, EC 2.6.1.11). Catalysed by acetylornithine aminotransferase: 109009895.
Step 5: N-Acetylornithine <=> L-Ornithine. N-Acetylornithine + H2O <=> Acetate + L-Ornithine (R00669, EC 3.5.1.14, 3.5.1.16). Catalysed by acetylornithine deacetylase: 108994071; aminoacylase: 108988347, 108997411. Alternatively: N-Acetylornithine + L-Glutamate <=> L-Ornithine + N-Acetyl-L-glutamate (R02282, EC 2.3.1.35). Catalysed by glutamate N-acetyltransferase / amino-acid N-acetyltransferase: 108981024.

## Pyrimidine degradation, uracil => beta-alanine, thymine => 3-aminoisobutanoate (module M00046, complete in this genome)
Step 1: Uracil <=> 5,6-Dihydrouracil. 5,6-Dihydrouracil + NADP+ <=> Uracil + NADPH + H+ (R00978, EC 1.3.1.2). Catalysed by dihydropyrimidine dehydrogenase (NADP+): 108983065, 108993229.
Step 2: 5,6-Dihydrouracil <=> 3-Ureidopropionate. 5,6-Dihydrouracil + H2O <=> 3-Ureidopropionate (R02269, EC 3.5.2.2). Catalysed by dihydropyrimidinase: 109000588, 109007334.
Step 3: 3-Ureidopropionate <=> beta-Alanine. 3-Ureidopropionate + H2O <=> beta-Alanine + CO2 + Ammonia (R00905, EC 3.5.1.6). Catalysed by beta-ureidopropionase: 108995725.
Step 4: New starting compound: Thymine <=> (R)-5,6-Dihydrothymine. (R)-5,6-Dihydrothymine + NADP+ <=> Thymine + NADPH + H+ (R01415, EC 1.3.1.2). Catalysed by dihydropyrimidine dehydrogenase (NADP+): 108983065, 108993229.
Step 5: (R)-5,6-Dihydrothymine <=> (R)-3-Ureidoisobutyrate. (R)-5,6-Dihydrothymine + H2O <=> (R)-3-Ureidoisobutyrate (R03055, EC 3.5.2.2). Catalysed by dihydropyrimidinase: 109000588, 109007334.
Step 6: (R)-3-Ureidoisobutyrate <=> (R)-3-Amino-2-methylpropanoate. (R)-3-Ureidoisobutyrate + H2O <=> (R)-3-Amino-2-methylpropanoate + CO2 + Ammonia (R04666, EC 3.5.1.6). Catalysed by beta-ureidopropionase: 108995725.

## Glyoxylate cycle (module M00012, complete in this genome)
Step 1: Acetyl-CoA + Oxaloacetate <=> Citrate. Reaction R00351 (108986174, 108996640, 109020222), as in step 1 of module M00010.
Step 2: Citrate <=> cis-Aconitate. Reaction R01325 (108980770, 108999475, 109006857, 109011649), as in step 2 of module M00010.
Step 3: cis-Aconitate <=> Isocitrate. Reaction R01900 (108980770, 108999475, 109006857, 109011649), as in step 2 of module M00010.
Step 4: Isocitrate <=> Glyoxylate. Isocitrate <=> Succinate + Glyoxylate (R00479, EC 4.1.3.1). Catalysed by isocitrate/methylisocitrate lyase: 108985254.
Step 5: Acetyl-CoA + Glyoxylate <=> (S)-Malate. (S)-Malate + CoA <=> Acetyl-CoA + H2O + Glyoxylate (R00472, EC 2.3.3.9). Catalysed by malate synthase: 108991981.
Step 6: (S)-Malate <=> Oxaloacetate. (S)-Malate + NAD+ <=> Oxaloacetate + NADH + H+ (R00342, EC 1.1.1.37). Catalysed by malate dehydrogenase: 108981044, 108981475, 108982433, 109016129; malate dehydrogenase: 108983369, 108990441, 108992489, 108995464, 109012566.

## C4-dicarboxylic acid cycle, NAD - malic enzyme type (module M00171, complete in this genome)
Step 1: Phosphoenolpyruvate <=> Oxaloacetate. Orthophosphate + Oxaloacetate <=> H2O + Phosphoenolpyruvate + CO2 (R00345, EC 4.1.1.31). Catalysed by phosphoenolpyruvate carboxylase: 108981819, 108982573, 108992417, 109012286, 109015115.
Step 2: Oxaloacetate <=> L-Aspartate. L-Aspartate + 2-Oxoglutarate <=> Oxaloacetate + L-Glutamate (R00355, EC 2.6.1.1). Catalysed by aspartate aminotransferase, chloroplastic: 108992218; aspartate aminotransferase, cytoplasmic: 108984311, 109009513; aspartate aminotransferase, mitochondrial: 108989948, 108996646, 109019252.
Step 3: L-Aspartate <=> Oxaloacetate. Reaction R00355 (108992218, 108984311, 109009513, 108989948, 108996646, 109019252), as in step 2 of module M00171.
Step 4: Oxaloacetate <=> (S)-Malate. Reaction R00342 (108981044, 108981475, 108982433, 109016129, 108983369, 108990441, 108992489, 108995464, 109012566), as in step 6 of module M00012.
Step 5: (S)-Malate <=> Pyruvate. (S)-Malate + NAD+ <=> Pyruvate + CO2 + NADH + H+ (R00214, EC 1.1.1.39). Catalysed by malate dehydrogenase (decarboxylating): 108989611, 108999352, 109008031.
Step 6: Pyruvate <=> L-Alanine. L-Alanine + 2-Oxoglutarate <=> Pyruvate + L-Glutamate (R00258, EC 2.6.1.2). Catalysed by alanine transaminase: 109004987, 109013066; glutamate--glyoxylate aminotransferase: 108985586, 108989739.
Step 7: L-Alanine <=> Pyruvate. Reaction R00258 (109004987, 109013066, 108985586, 108989739), as in step 6 of module M00171.
Step 8: Pyruvate <=> Phosphoenolpyruvate. ATP + Pyruvate + Orthophosphate <=> AMP + Phosphoenolpyruvate + Diphosphate (R00206, EC 2.7.9.1). Catalysed by pyruvate, orthophosphate dikinase: 108995034.

## Pyrimidine deoxyribonucleotide biosynthesis, UDP => dTTP (module M00938, complete in this genome)
Step 1: UDP <=> dUDP. Reaction R02018 (108980341, 109009987, 109011399, 108987034, 109005903, 109021887), as in step 7 of module M00053.
Step 2: dUDP <=> dUTP. Reaction R02331 (108986589, 108987139, 108990044, 108993788), as in step 8 of module M00053.
Step 3: dUTP <=> dUMP. dUTP + H2O <=> dUMP + Diphosphate (R02100, EC 3.6.1.23). Catalysed by dUTP diphosphatase: 108995523.
Step 4: dUMP <=> dTMP. dUMP + 5,10-Methylenetetrahydrofolate <=> Dihydrofolate + dTMP (R02101, EC 2.1.1.45). Catalysed by dihydrofolate reductase / thymidylate synthase: 108983433, 108986993, 108991352.
Step 5: dTMP <=> dTDP. ATP + dTMP <=> ADP + dTDP (R02094, EC 2.7.4.9). Catalysed by dTMP kinase: 108987656, 109000982.
Step 6: dTDP <=> dTTP. ATP + dTDP <=> ADP + dTTP (R02093, EC 2.7.4.6). Catalysed by nucleoside-diphosphate kinase: 108986589, 108987139, 108990044, 108993788.

## Thiamine biosynthesis, plants, AIR (+ NAD+) => TMP/thiamine/TPP (module M00897, complete in this genome)
Step 1: Glycine + NAD+ <=> ADP-5-ethyl-4-methylthiazole-2-carboxylate. NAD+ + Glycine + [Protein]-L-cysteine <=> ADP-5-ethyl-4-methylthiazole-2-carboxylate + Nicotinamide + [Protein]-dehydroalanine + 3 H2O (R10685, EC 2.4.2.60). Catalysed by cysteine-dependent adenosine diphosphate thiazole synthase: 108983682, 108993518, 109022013.
Step 2: ADP-5-ethyl-4-methylthiazole-2-carboxylate <=> 2-(2-Carboxy-4-methylthiazol-5-yl)ethyl phosphate. Reaction R10711. No gene is listed for this step.
Step 3: New starting compound: Aminoimidazole ribotide <=> 4-Amino-2-methyl-5-(phosphooxymethyl)pyrimidine. Aminoimidazole ribotide + S-Adenosyl-L-methionine <=> 4-Amino-2-methyl-5-(phosphooxymethyl)pyrimidine + 5'-Deoxyadenosine + L-Methionine + Formate + CO (R03472, EC 4.1.99.17). Catalysed by phosphomethylpyrimidine synthase: 108979240.
Step 4: 4-Amino-2-methyl-5-(phosphooxymethyl)pyrimidine <=> 4-Amino-5-hydroxymethyl-2-methylpyrimidine diphosphate. ATP + 4-Amino-2-methyl-5-(phosphooxymethyl)pyrimidine <=> ADP + 4-Amino-5-hydroxymethyl-2-methylpyrimidine diphosphate (R04509, EC 2.7.4.7). Catalysed by hydroxymethylpyrimidine kinase / phosphomethylpyrimidine kinase / thiamine-phosphate diphosphorylase: 109007012.
Step 5: 4-Amino-5-hydroxymethyl-2-methylpyrimidine diphosphate + 2-(2-Carboxy-4-methylthiazol-5-yl)ethyl phosphate <=> Thiamin monophosphate. 4-Amino-5-hydroxymethyl-2-methylpyrimidine diphosphate + 2-(2-Carboxy-4-methylthiazol-5-yl)ethyl phosphate <=> Thiamin monophosphate + Diphosphate + CO2 (R10712, EC 2.5.1.3). Catalysed by hydroxymethylpyrimidine kinase / phosphomethylpyrimidine kinase / thiamine-phosphate diphosphorylase: 109007012.
Step 6: Thiamin monophosphate <=> Thiamine. Thiamin monophosphate + H2O <=> Thiamine + Orthophosphate (R02135, EC 3.1.3.100). Catalysed by ribosome biogenesis GTPase / thiamine phosphate phosphatase: 109003159; thiamine phosphate phosphatase / amino-HMP aminohydrolase: 108981228, 108995904, 109000370.
Step 7: Thiamine <=> Thiamin diphosphate. ATP + Thiamine <=> AMP + Thiamin diphosphate (R00619, EC 2.7.6.2). Catalysed by thiamine pyrophosphokinase: 108986844.

## Guanine ribonucleotide biosynthesis, IMP => GDP,GTP (module M00050, complete in this genome)
Step 1: IMP <=> Xanthosine 5'-phosphate. IMP + NAD+ + H2O <=> Xanthosine 5'-phosphate + NADH + H+ (R01130, EC 1.1.1.205). Catalysed by IMP dehydrogenase: 108998973.
Step 2: Xanthosine 5'-phosphate <=> GMP. ATP + Xanthosine 5'-phosphate + Ammonia <=> AMP + Diphosphate + GMP (R01230, EC 6.3.5.2). Catalysed by GMP synthase (glutamine-hydrolysing): 109014469. Alternatively: ATP + Xanthosine 5'-phosphate + L-Glutamine + H2O <=> AMP + Diphosphate + GMP + L-Glutamate (R01231, EC 6.3.5.2). Catalysed by GMP synthase (glutamine-hydrolysing): 109014469.
Step 3: GMP <=> GDP. ATP + GMP <=> ADP + GDP (R00332, EC 2.7.4.8). Catalysed by guanylate kinase: 108980397, 108995074, 109022206.
Step 4: GDP <=> GTP. ATP + GDP <=> ADP + GTP (R00330, EC 2.7.4.6). Catalysed by nucleoside-diphosphate kinase: 108986589, 108987139, 108990044, 108993788.

## Pyrimidine ribonucleotide biosynthesis, UMP => UDP/UTP,CDP/CTP (module M00052, complete in this genome)
Step 1: UMP <=> UDP. ATP + UMP <=> ADP + UDP (R00158, EC 2.7.4.14, 2.7.4.22). Catalysed by uridylate kinase: 108990484; UMP-CMP kinase: 108987390, 108989674, 109008033.
Step 2: UDP <=> UTP. ATP + UDP <=> ADP + UTP (R00156, EC 2.7.4.6). Catalysed by nucleoside-diphosphate kinase: 108986589, 108987139, 108990044, 108993788.
